One subsystem of Path2Models BMID000000142346, a genome-scale metabolic model of Alteromonas macleodii ATCC 27126: 2 reactions and 4 genes.
The model assigns no subsystems; reactions are grouped by the KEGG pathway of their KEGG reaction, so a group may be only a fragment of its pathway. Arrows are two-way because the pipeline did not curate directions.

1. (3S)-3-hydroxyacyl-CoA hydro-lyase, EC 4.2.1.17
   H2O + 2,3-didehydroadipoyl-CoA ⇌ 3-hydroxyadipyl-CoA  (intracellular)
   Genes: MASE_11880 or MASE_13405 or MASE_02315 or MASE_05800
   KEGG R06942

2. (S)-3-hydroxyacyl-CoA:NAD+ oxidoreductase, EC 1.1.1.157, 1.1.1.35
   H(+) + NADH(2-) + 3-oxoadipyl-CoA(5-) ⇌ 3-hydroxyadipyl-CoA + NAD(+)  (intracellular)
   Genes: MASE_02315 or MASE_05800
   KEGG R06941

Genes: MASE_11880, MASE_13405, MASE_02315, MASE_05800

Subsystem: Caprolactam degradation